Glycerophospholipid metabolism in Ligilactobacillus salivarius
Subsystem of Lactobacillus salivarius strain KLA004 (Tjmoutinho/Lactobacillus), a genome-scale metabolic model of Ligilactobacillus salivarius. It holds 10 reactions and 9 genes.
The model file names no subsystems; reactions are grouped by the subsystem or pathway that their identifiers have in BiGG, VMH, KEGG or MetaCyc, so a group may be only a fragment of its pathway.

- H2O + Glycerophosphocholine → H+ + Glycerol-3-phosphate + Choline in the cytosol. sn-Glycero-3-phosphocholine glycerophosphohydrolase (EC 3.1.4.2, 3.1.4.46), encoded by 1624__SBML_DOTUSBML_DOT__peg_._703 or 1624__SBML_DOTUSBML_DOT__peg_._990.
- NADP + Glycerol-3-phosphate ⇌ NADPH + H+ + Glycerone-phosphate in the cytosol. sn-Glycerol-3-phosphate:NADP+ 2-oxidoreductase (EC 1.1.1.94), encoded by 1624__SBML_DOTUSBML_DOT__peg_._891 or 1624__SBML_DOTUSBML_DOT__peg_._891.
- NAD + Glycerol-3-phosphate ⇌ NADH + H+ + Glycerone-phosphate in the cytosol. sn-Glycerol-3-phosphate:NAD+ 2-oxidoreductase (EC 1.1.1.8, 1.1.1.94), encoded by 1624__SBML_DOTUSBML_DOT__peg_._891 or 1624__SBML_DOTUSBML_DOT__peg_._891.
- Glycerone-phosphate + Acyl-CoA ⇌ CoA + Acylglycerone phosphate in the cytosol. Acyl-CoA:glycerone-phosphate O-acyltransferase (EC 2.3.1.42), encoded by 1624__SBML_DOTUSBML_DOT__peg_._991 or 1624__SBML_DOTUSBML_DOT__peg_._997.
- FAD + H+ + Glycerol-3-phosphate ⇌ Glycerone-phosphate + FADH2 in the cytosol. sn-Glycerol-3-phosphate:(acceptor) 2-oxidoreductase (EC 1.1.5.3, 1.1.99.5), encoded by 1624__SBML_DOTUSBML_DOT__peg_._552.
- H2O + Glycerophosphoethanolamine ⇌ H+ + Glycerol-3-phosphate + Aminoethanol in the cytosol. sn-Glycero-3-phosphoethanolamine glycerophosphohydrolase (EC 3.1.4.2, 3.1.4.46), encoded by 1624__SBML_DOTUSBML_DOT__peg_._703 or 1624__SBML_DOTUSBML_DOT__peg_._990.
- CTP + Glycerol-3-phosphate → PPi + CDPglycerol in the cytosol. CTP:sn-glycerol-3-phosphate cytidylyltransferase (EC 2.7.7.39), no gene assigned.
- Aminoethanol ⇌ NH3 + Acetaldehyde in the cytosol. ethanolamine ammonia-lyase (acetaldehyde-forming) (EC 4.3.1.7), encoded by 1624__SBML_DOTUSBML_DOT__peg_._1970.
- ATP + Choline ⇌ ADP + H+ + Phosphocholine in the cytosol. ATP:choline phosphotransferase (EC 2.7.1.32), encoded by 1624__SBML_DOTUSBML_DOT__peg_._245.
- CTP + Phosphoethanolamine ⇌ PPi + CDPethanolamine in the cytosol. CTP:ethanolamine-phosphate cytidylyltransferase (EC 2.7.7.14), encoded by 1624__SBML_DOTUSBML_DOT__peg_._1467.

Genes: 1624__SBML_DOTUSBML_DOT__peg_._1970, 1624__SBML_DOTUSBML_DOT__peg_._891, 1624__SBML_DOTUSBML_DOT__peg_._703, 1624__SBML_DOTUSBML_DOT__peg_._990, 1624__SBML_DOTUSBML_DOT__peg_._1467, 1624__SBML_DOTUSBML_DOT__peg_._245, 1624__SBML_DOTUSBML_DOT__peg_._991, 1624__SBML_DOTUSBML_DOT__peg_._997, 1624__SBML_DOTUSBML_DOT__peg_._552